One subsystem of Lactobacillus plantarum strain Lp510 (Tjmoutinho/Lactobacillus), a genome-scale metabolic model of Lactiplantibacillus plantarum: 16 reactions and 20 genes.
The model file names no subsystems; reactions are grouped by the subsystem or pathway that their identifiers have in BiGG, VMH, KEGG or MetaCyc, so a group may be only a fragment of its pathway.

reaction | equation | compartment | EC | gene rule | PMID
N-Acetylneuraminate pyruvate-lyase (N-acetyl-D-mannosamine-forming) | Neu5Ac ⇌ Pyruvate + N-Acetyl-D-mannosamine | cytosol | 2.7.1.59, 4.1.3.3, 4.2.1.66 | 1590_._587_._peg_._2567 or 1590_._587_._peg_._2567 | -
ATP:N-acyl-D-mannosamine 6-phosphotransferase | ATP + N-Acetyl-D-mannosamine ⇌ ADP + H+ + N-Acetylmannosamine 6-phosphate | cytosol | 2.7.1.60 | 1590_._587_._peg_._2052 or 1590_._587_._peg_._2566 or 1590_._587_._peg_._2645 | -
N-Acetyl-D-glucosamine 6-phosphate 2-epimerase | N-Acetyl-D-glucosamine 6-phosphate ⇌ N-Acetylmannosamine 6-phosphate | cytosol | 5.1.3.9 | 1590_._587_._peg_._2568 | -
ATP:L-arabinose 1-phosphotransferase | ATP + L-Arabinose ⇌ ADP + H+ + beta-L-Arabinose 1-phosphate | cytosol | 2.7.1.46 | 1590_._587_._peg_._2593 | -
CDP-3,6-dideoxy-D-glucose 2-epimerase | CDPparatose ⇌ CDPtyvelose | cytosol | 5.1.3.10 | 1590_._587_._peg_._456 | -
N-Acetyl-D-glucosamine-6-phosphate amidohydrolase | H2O + N-Acetyl-D-glucosamine 6-phosphate ⇌ Acetate + D-Glucosamine phosphate | cytosol | 3.5.1.25 | 1590_._587_._peg_._3117 | -
D-glucosamine-6-phosphate aminohydrolase (ketol isomerizing) | H2O + D-Glucosamine phosphate → NH3 + D-fructose-6-phosphate | cytosol | 3.5.99.6 | 1590_._587_._peg_._159 | -
D-Glucosamine 1-phosphate 1,6-phosphomutase | D-Glucosamine1-phosphate ⇌ D-Glucosamine phosphate | cytosol | 5.4.2.10 | 1590_._587_._peg_._3360 | -
UDP-N-acetylmuramate:NADP+ oxidoreductase | NADP + UDP-MurNAc ⇌ NADPH + H+ + UDP-N-acetylglucosamine enolpyruvate | cytosol | 1.1.1.158, 1.3.1.98 | 1590_._587_._peg_._3354 | -
Phosphoenolpyruvate:UDP-N-acetyl-D-glucosamine 1-carboxyvinyl-transferase | UDP-N-acetylglucosamine + Phosphoenolpyruvate ⇌ Phosphate + UDP-N-acetylglucosamine enolpyruvate | cytosol | 2.5.1.7 | 1590_._587_._peg_._1528 or 1590_._587_._peg_._3062 | -
Acetyl-CoA:D-glucosamine-1-phosphate N-acetyltransferase | Acetyl-CoA + D-Glucosamine1-phosphate → CoA + H+ + N-Acetyl-D-glucosamine1-phosphate | cytosol | 2.3.1.157 | 1590_._587_._peg_._3042 and 1590_._587_._peg_._3042 | -
UTP:N-acetyl-alpha-D-glucosamine-1-phosphate uridylyltransferase | UTP + N-Acetyl-D-glucosamine1-phosphate ⇌ PPi + UDP-N-acetylglucosamine | cytosol | 2.7.7.23 | (1590_._587_._peg_._3042 and 1590_._587_._peg_._3042) or 1590_._587_._peg_._2718 | -
UDP-N-acetyl-D-glucosamine 2-epimerase | H2O + UDP-N-acetylglucosamine → UDP + N-Acetyl-D-mannosamine | cytosol | 3.2.1.183, 5.1.3.14 | 1590_._587_._peg_._456 | -
UDP-N-acetyl-D-glucosamine 4-epimerase | UDP-N-acetylglucosamine ⇌ UDP-N-acetyl-D-galactosamine | cytosol | 5.1.3.2, 5.1.3.7 | 1590_._587_._peg_._1291 or 1590_._587_._peg_._2500 or 1590_._587_._peg_._3256 or 1590_._587_._peg_._476 | -
UDP-N-acetyl-D-glucosamine 2-epimerase | UDP-N-acetylglucosamine ⇌ UDP-N-acetyl-D-mannosamine | cytosol | 5.1.3.14 | 1590_._587_._peg_._456 | -
ATP:D-galacturonate 1-phosphotransferase | ATP + D-Galacturonate ⇌ ADP + H+ + D-Galacturonate 1-phosphate | cytosol | 2.7.1.44 | 1590_._587_._peg_._816 | -

Genes: 1590_._587_._peg_._2567, 1590_._587_._peg_._2593, 1590_._587_._peg_._456, 1590_._587_._peg_._1291, 1590_._587_._peg_._2500, 1590_._587_._peg_._3256, 1590_._587_._peg_._476, 1590_._587_._peg_._3117, 1590_._587_._peg_._2052, 1590_._587_._peg_._2566, 1590_._587_._peg_._2645, 1590_._587_._peg_._159, 1590_._587_._peg_._2568, 1590_._587_._peg_._3354, 1590_._587_._peg_._1528, 1590_._587_._peg_._3062, 1590_._587_._peg_._3042, 1590_._587_._peg_._816, 1590_._587_._peg_._3360, 1590_._587_._peg_._2718

Subsystem: Amino sugar and nucleotide sugar metabolism